One subsystem of Pantoea_agglomerans_299R_SEED_model (roschlec/phdproject), a genome-scale metabolic model of Pantoea agglomerans 299R: 5 reactions and 13 genes.
The model file names no subsystems; reactions are grouped by the subsystem or pathway that their identifiers have in BiGG, VMH, KEGG or MetaCyc, so a group may be only a fragment of its pathway.

1. (S)-3-Hydroxybutanoyl-CoA:NAD+ oxidoreductase, EC 1.1.1.211, 1.1.1.35
   NAD + (S)-3-Hydroxybutyryl-CoA <-> NADH + H+ + Acetoacetyl-CoA  (cytosol_0)
   Genes: ((fig|6666666.267997.peg.1073 or fig|6666666.267997.peg.3514) and unknown gene) or (fig|6666666.267997.peg.1073 or fig|6666666.267997.peg.3514)

2. Acetyl-CoA:acetyl-CoA C-acetyltransferase, EC 2.3.1.9
   2 Acetyl-CoA <-> CoA + Acetoacetyl-CoA  (cytosol_0)
   Genes: (fig|6666666.267997.peg.3515 or fig|6666666.267997.peg.1072) or (fig|6666666.267997.peg.1072 or fig|6666666.267997.peg.3515)

3. primary_alcohol:NAD+ oxidoreductase, EC 1.1.1.1, 1.1.1.71
   NAD + 1-Alcohol <-> NADH + H+ + RCHO  (cytosol_0)
   Genes: fig|6666666.267997.peg.3339 or fig|6666666.267997.peg.2571 or fig|6666666.267997.peg.4200 or fig|6666666.267997.peg.3715 or fig|6666666.267997.peg.2357 or fig|6666666.267997.peg.1410 or fig|6666666.267997.peg.1080 or fig|6666666.267997.peg.3858

4. (S)-3-Hydroxybutanoyl-CoA 3-epimerase, EC 5.1.2.3
   (S)-3-Hydroxybutyryl-CoA <-> (R)-3-Hydroxybutanoyl-CoA  (cytosol_0)
   Genes: (fig|6666666.267997.peg.3514 or fig|6666666.267997.peg.1073) or (fig|6666666.267997.peg.3514 or fig|6666666.267997.peg.1073)

5. (S)-3-Hydroxybutanoyl-CoA hydro-lyase, EC 4.2.1.-, 4.2.1.17, 4.2.1.55
   (S)-3-Hydroxybutyryl-CoA <-> H2O + Crotonyl-CoA  (cytosol_0)
   Genes: fig|6666666.267997.peg.3225 or fig|6666666.267997.peg.1073 or fig|6666666.267997.peg.3514

Subsystem: Fatty Acid Degradation